A KEGG organism pathway
Organism: Salmonella enterica subsp. enterica serovar Bareilly (Prokaryotes > Bacteria > Enterobacteria > Salmonella)
Derived from the reference map by orthology, which does not show that the pathway is active here.

## Reaction sequence 1 (genes listed for only part of it)
1. Pyruvate => (R)-2-Methylmalate. Reaction R07399. No gene is listed for this step.
2. (R)-2-Methylmalate <=> 2-Methylmaleate. (R)-2-Methylmalate <=> 2-Methylmaleate + H2O (R03896, EC 4.2.1.35). Catalysed by 3-isopropylmalate/(R)-2-methylmalate dehydratase large subunit: SEEB0189_017655, SEEB0189_018830; 3-isopropylmalate/(R)-2-methylmalate dehydratase small subunit: leuD (SEEB0189_017650), leuD (SEEB0189_018835).
3. 2-Methylmaleate <=> D-erythro-3-Methylmalate. 2-Methylmaleate + H2O <=> D-erythro-3-Methylmalate (R03898, EC 4.2.1.35). Catalysed by 3-isopropylmalate/(R)-2-methylmalate dehydratase large subunit: SEEB0189_017655, SEEB0189_018830; 3-isopropylmalate/(R)-2-methylmalate dehydratase small subunit: leuD.
4. D-erythro-3-Methylmalate <=> 2-Oxobutanoate. 2-Oxobutanoate + CO2 + NADH + H+ <=> D-erythro-3-Methylmalate + NAD+ (R00994, EC 1.1.1.85). Catalysed by 3-isopropylmalate dehydrogenase: SEEB0189_018825.

## Further reactions
Pyruvate => (S)-2-Acetolactate. (S)-2-Acetolactate + CO2 <=> 2 Pyruvate (R00226, EC 2.2.1.6). Catalysed by acetolactate synthase I/II/III large subunit: SEEB0189_000895, SEEB0189_018810, SEEB0189_022830; acetolactate synthase I/III small subunit: SEEB0189_000900, ilvH (SEEB0189_018805); acetolactate synthase II small subunit: ilvM (SEEB0189_022825).
Itaconate <=> Itaconyl-CoA. ATP + Itaconate + CoA <=> ADP + Orthophosphate + Itaconyl-CoA (R02404, EC 6.2.1.5). Catalysed by succinyl-CoA synthetase alpha subunit: SEEB0189_015655; succinyl-CoA synthetase beta subunit: sucC (SEEB0189_015660).
Itaconyl-CoA <=> Itaconate. Succinyl-CoA + Itaconate <=> Succinate + Itaconyl-CoA (R02407, EC 2.8.3.-). Catalysed by itaconate CoA-transferase: SEEB0189_004290.
(3S)-Citramalyl-CoA <=> Pyruvate. (3S)-Citramalyl-CoA <=> Acetyl-CoA + Pyruvate (R00237, EC 4.1.3.25). Catalysed by (S)-citramalyl-CoA lyase: SEEB0189_004280.
(3S)-Citramalyl-CoA <=> Itaconyl-CoA. (3S)-Citramalyl-CoA <=> Itaconyl-CoA + H2O (R02491, EC 4.2.1.56). Catalysed by itaconyl-CoA hydratase: SEEB0189_004285.

This pathway is C5-Branched dibasic acid metabolism - Salmonella enterica subsp. enterica serovar Bareilly.
KEGG pathway seeb00660
Class: Metabolism > Carbohydrate metabolism
